# Ubiquinone and other terpenoid-quinone biosynthesis - Burkholderia pseudomallei MSHR346
KEGG pathway bpr00130
Organism: Burkholderia pseudomallei MSHR346 (Prokaryotes > Bacteria > Betaproteobacteria > Burkholderia)
Genes are placed on KEGG's reference pathway by orthology. The organism may not use every step.
Class: Metabolism > Metabolism of cofactors and vitamins

Ubiquinone (UQ), also called coenzyme Q, and plastoquinone (PQ) are electron carriers in oxidative phosphorylation and photosynthesis, respectively. The quinoid nucleus of ubiquinone is derived from the shikimate pathway; 4-hydroxybenzoate is directly formed from chorismate in bacteria, while it can be formed from either chorismate or tyrosine in yeast. The following biosynthesis of terpenoid moiety involves reactions of prenylation, decarboxylation, and three hydroxylations alternating with three methylations. The order of these reactions are somewhat different between bacteria and yeast. Phylloquinone (vitamin K1), menaquinone (vitamin K2), and tocopherol (vitamin E) are fat-soluble vitamins. Phylloquinone is a compound present in all photosynthetic plants serving as a cofactor for photosystem I-mediated electron transport. Menaquinone is an obligatory component of the electron-transfer pathway in bacteria.

## Ubiquinone biosynthesis, prokaryotes, chorismate (+ polyprenyl-PP) => ubiquinol (module M00117, complete in this genome)
1) Chorismate <=> 4-Hydroxybenzoate. 4-Hydroxybenzoate + Pyruvate <=> Chorismate (R01302, EC 4.1.3.40). Catalysed by chorismate lyase: GBP346_A1187, GBP346_B2329.
2) 4-Hydroxybenzoate + all-trans-Polyprenyl diphosphate => 4-Hydroxy-3-polyprenylbenzoate. all-trans-Polyprenyl diphosphate + 4-Hydroxybenzoate <=> 4-Hydroxy-3-polyprenylbenzoate + Diphosphate (R05000, EC 2.5.1.39). Catalysed by 4-hydroxybenzoate polyprenyltransferase: ubiA (GBP346_A3492).
3) 4-Hydroxy-3-polyprenylbenzoate => 2-Polyprenylphenol. 2-Polyprenylphenol + CO2 <=> 4-Hydroxy-3-polyprenylbenzoate (R04985, EC 4.1.1.98). Catalysed by 4-hydroxy-3-polyprenylbenzoate decarboxylase: GBP346_A3212; flavin prenyltransferase: GBP346_A3767.
4) 2-Polyprenylphenol => 2-Polyprenyl-6-hydroxyphenol. 2-Polyprenylphenol + NADPH + H+ + Oxygen <=> 2-Polyprenyl-6-hydroxyphenol + NADP+ + H2O (R08768, EC 1.14.13.240). Catalysed by 2-polyprenylphenol 6-hydroxylase: GBP346_A3739.
5) 2-Polyprenyl-6-hydroxyphenol => 2-Polyprenyl-6-methoxyphenol. 2-Polyprenyl-6-hydroxyphenol + S-Adenosyl-L-methionine <=> 2-Polyprenyl-6-methoxyphenol + S-Adenosyl-L-homocysteine (R08769, EC 2.1.1.222). Catalysed by 2-polyprenyl-6-hydroxyphenyl methylase / 3-demethylubiquinone-9 3-methyltransferase: ubiG (GBP346_A3071).
6) 2-Polyprenyl-6-methoxyphenol => 2-Methoxy-6-all-trans-polyprenyl-1,4-benzoquinol. 2-Polyprenyl-6-methoxyphenol + Oxygen <=> 2-Methoxy-6-all-trans-polyprenyl-1,4-benzoquinol + H2O (R12658, EC 1.14.13.-). Catalysed by 2-octaprenyl-6-methoxyphenol hydroxylase: GBP346_A3535.
7) 2-Methoxy-6-all-trans-polyprenyl-1,4-benzoquinol => 5-Methoxy-2-methyl-3-(all-trans-polyprenyl)benzene-1,4-diol. S-Adenosyl-L-methionine + 2-Methoxy-6-all-trans-polyprenyl-1,4-benzoquinol <=> S-Adenosyl-L-homocysteine + 5-Methoxy-2-methyl-3-(all-trans-polyprenyl)benzene-1,4-diol (R09737, EC 2.1.1.201). Catalysed by demethylmenaquinone methyltransferase / 2-methoxy-6-polyprenyl-1,4-benzoquinol methylase: GBP346_A0595.
8) 5-Methoxy-2-methyl-3-(all-trans-polyprenyl)benzene-1,4-diol => 3-Demethylubiquinol. 5-Methoxy-2-methyl-3-(all-trans-polyprenyl)benzene-1,4-diol + Reduced acceptor + Oxygen <=> 3-Demethylubiquinol + Acceptor + H2O (R12067, EC 1.14.99.60). Catalysed by 3-demethoxyubiquinol 3-hydroxylase: GBP346_A3708.
9) 3-Demethylubiquinol => Ubiquinol. S-Adenosyl-L-methionine + 3-Demethylubiquinol <=> S-Adenosyl-L-homocysteine + Ubiquinol (R12657, EC 2.1.1.64). Catalysed by 2-polyprenyl-6-hydroxyphenyl methylase / 3-demethylubiquinone-9 3-methyltransferase: ubiG.

## Ubiquinone biosynthesis, O2-independent, prokaryotes, chorismate (+ polyprenyl-PP) => ubiquinol (module M00989, complete in this genome)
1) Chorismate <=> 4-Hydroxybenzoate. Reaction R01302 (GBP346_A1187, GBP346_B2329), as in step 1 of module M00117.
2) 4-Hydroxybenzoate + all-trans-Polyprenyl diphosphate => 4-Hydroxy-3-polyprenylbenzoate. Reaction R05000 (ubiA), as in step 2 of module M00117.
3) 4-Hydroxy-3-polyprenylbenzoate => 2-Polyprenylphenol. Reaction R04985 (GBP346_A3212, GBP346_A3767), as in step 3 of module M00117.
4) 2-Polyprenylphenol => 2-Polyprenyl-6-hydroxyphenol. 2-Polyprenylphenol + Prephenate + Acceptor <=> 2-Polyprenyl-6-hydroxyphenol + Phenylpyruvate + CO2 + Reduced acceptor (R13439, EC 1.97.1.15). Catalysed by 2-(all-trans-polyprenyl)phenol 6-hydroxylase (prephenate) UbiU: GBP346_A2871; 2-(all-trans-polyprenyl)phenol 6-hydroxylase (prephenate) UbiV: yhbV (GBP346_A2870).
5) 2-Polyprenyl-6-hydroxyphenol => 2-Polyprenyl-6-methoxyphenol. Reaction R08769 (ubiG), as in step 5 of module M00117.
6) 2-Polyprenyl-6-methoxyphenol => 2-Methoxy-6-all-trans-polyprenyl-1,4-benzoquinol. 2-Polyprenyl-6-methoxyphenol + Prephenate + Acceptor <=> 2-Methoxy-6-all-trans-polyprenyl-1,4-benzoquinol + Phenylpyruvate + CO2 + Reduced acceptor (R13440, EC 1.97.1.15). Catalysed by 2-(all-trans-polyprenyl)phenol 6-hydroxylase (prephenate) UbiU: GBP346_A2871; 2-(all-trans-polyprenyl)phenol 6-hydroxylase (prephenate) UbiV: yhbV.
7) 2-Methoxy-6-all-trans-polyprenyl-1,4-benzoquinol => 5-Methoxy-2-methyl-3-(all-trans-polyprenyl)benzene-1,4-diol. Reaction R09737 (GBP346_A0595), as in step 7 of module M00117.
8) 5-Methoxy-2-methyl-3-(all-trans-polyprenyl)benzene-1,4-diol => 3-Demethylubiquinol. 5-Methoxy-2-methyl-3-(all-trans-polyprenyl)benzene-1,4-diol + Prephenate + Acceptor <=> 3-Demethylubiquinol + Phenylpyruvate + CO2 + Reduced acceptor (R13441, EC 1.97.1.15). Catalysed by 2-(all-trans-polyprenyl)phenol 6-hydroxylase (prephenate) UbiU: GBP346_A2871; 2-(all-trans-polyprenyl)phenol 6-hydroxylase (prephenate) UbiV: yhbV.
9) 3-Demethylubiquinol => Ubiquinol. Reaction R12657 (ubiG), as in step 9 of module M00117.

## Further reactions
- Chorismate <=> Isochorismate (R01717, EC 5.4.4.2). Catalysed by salicylate biosynthesis isochorismate synthase: GBP346_B0058.
- Demethylmenaquinol => Menaquinol. Demethylmenaquinol + S-Adenosyl-L-methionine <=> Menaquinol + S-Adenosyl-L-homocysteine (R09736, EC 2.1.1.163). Catalysed by demethylmenaquinone methyltransferase / 2-methoxy-6-polyprenyl-1,4-benzoquinol methylase: GBP346_A0595.
- Phylloquinone => Phylloquinol. Phylloquinone + NADH + H+ <=> Phylloquinol + NAD+ (R03816, EC 1.6.5.2). Catalysed by NAD(P)H dehydrogenase (quinone): GBP346_B2935; NAD(P)H dehydrogenase (quinone): wrbA (GBP346_A1729), GBP346_A3980.
- Links 2-Polyprenyl-3-methyl-6-methoxy-1,4-benzoquinone and 2-Polyprenyl-3-methyl-5-hydroxy-6-methoxy-1,4-benzoquinone. 2-Polyprenyl-3-methyl-6-methoxy-1,4-benzoquinone + Reduced acceptor + Oxygen <=> 2-Polyprenyl-3-methyl-5-hydroxy-6-methoxy-1,4-benzoquinone + Acceptor + H2O (R08775, EC 1.14.13.-). Catalysed by 3-demethoxyubiquinol 3-hydroxylase: GBP346_A3708.
- Menaquinone => Menaquinol. Menaquinone + H+ + NADH <=> Menaquinol + NAD+ (R02964, EC 1.6.5.2). Catalysed by NAD(P)H dehydrogenase (quinone): GBP346_B2935; NAD(P)H dehydrogenase (quinone): wrbA, GBP346_A3980.
- 3-(4-Hydroxyphenyl)pyruvate => Homogentisate. 3-(4-Hydroxyphenyl)pyruvate + Oxygen <=> Homogentisate + CO2 (R02521, EC 1.13.11.27). Catalysed by 4-hydroxyphenylpyruvate dioxygenase: hppD (GBP346_A3971).
- 2-Polyprenyl-6-methoxyphenol + Oxygen <=> 2-Polyprenyl-6-methoxy-1,4-benzoquinone + H2O (R08773, EC 1.14.13.-). Catalysed by 2-octaprenyl-6-methoxyphenol hydroxylase: GBP346_A3535.
- 2-Polyprenyl-6-methoxy-1,4-benzoquinone + S-Adenosyl-L-methionine <=> 2-Polyprenyl-3-methyl-6-methoxy-1,4-benzoquinone + S-Adenosyl-L-homocysteine (R08774). Catalysed by demethylmenaquinone methyltransferase / 2-methoxy-6-polyprenyl-1,4-benzoquinol methylase: GBP346_A0595.

## Other genes on the map
- GBP346_A2869: conserved hypothetical protein [K24843]

## Modules complete in this genome
- Ubiquinone biosynthesis, prokaryotes, chorismate (+ polyprenyl-PP) => ubiquinol (M00117)
- Ubiquinone biosynthesis, O2-independent, prokaryotes, chorismate (+ polyprenyl-PP) => ubiquinol (M00989)
